# Biosynthesis of amino acids - Klebsiella africana
KEGG pathway kar01230
Organism: Klebsiella africana (Prokaryotes > Bacteria > Enterobacteria > Klebsiella)
Projected from a reference pathway through KEGG orthologs, so not all of it need apply to this organism.
Class: Pathway map

Valine/isoleucine biosynthesis, pyruvate => valine / 2-oxobutanoate => isoleucine (module M00019, complete in this genome)
1. Pyruvate => (S)-2-Acetolactate. (S)-2-Acetolactate + CO2 <=> 2 Pyruvate (R00226, EC 2.2.1.6). Catalysed by acetolactate synthase I/II/III large subunit: ilvB (LGL98_00150), LGL98_05310, alsS (LGL98_10590), ilvI (LGL98_21025), ilvG (LGL98_24330); acetolactate synthase I/III small subunit: ilvN (LGL98_00155), ilvN (LGL98_21020); acetolactate synthase II small subunit: ilvM (LGL98_24325).
2. (S)-2-Acetolactate <=> 3-Hydroxy-3-methyl-2-oxobutanoic acid (R05071, EC 1.1.1.86). Catalysed by ketol-acid reductoisomerase: ilvC (LGL98_24300).
3. 3-Hydroxy-3-methyl-2-oxobutanoic acid => (R)-2,3-Dihydroxy-3-methylbutanoate. (R)-2,3-Dihydroxy-3-methylbutanoate + NADP+ <=> 3-Hydroxy-3-methyl-2-oxobutanoic acid + NADPH + H+ (R04440, EC 1.1.1.86). Catalysed by ketol-acid reductoisomerase: ilvC.
Alternative to steps 2-3: (S)-2-Acetolactate => (R)-2,3-Dihydroxy-3-methylbutanoate. (R)-2,3-Dihydroxy-3-methylbutanoate + NADP+ <=> (S)-2-Acetolactate + NADPH + H+ (R04439, EC 1.1.1.86). Catalysed by ketol-acid reductoisomerase: ilvC.
4. (R)-2,3-Dihydroxy-3-methylbutanoate => 3-Methyl-2-oxobutanoic acid. (R)-2,3-Dihydroxy-3-methylbutanoate <=> 3-Methyl-2-oxobutanoic acid + H2O (R04441, EC 4.2.1.9). Catalysed by dihydroxy-acid dehydratase: ilvD (LGL98_24315).
5. 3-Methyl-2-oxobutanoic acid <=> L-Valine. L-Valine + 2-Oxoglutarate <=> 3-Methyl-2-oxobutanoic acid + L-Glutamate (R01214, EC 2.6.1.42). Catalysed by branched-chain amino acid aminotransferase: ilvE (LGL98_24320).
6. New starting compound: 2-Oxobutanoate => (S)-2-Aceto-2-hydroxybutanoate. Pyruvate + 2-Oxobutanoate <=> (S)-2-Aceto-2-hydroxybutanoate + CO2 (R08648, EC 2.2.1.6). Catalysed by acetolactate synthase I/II/III large subunit: ilvB, LGL98_05310, alsS, ilvI, ilvG; acetolactate synthase I/III small subunit: ilvN; acetolactate synthase II small subunit: ilvM.
7. (S)-2-Aceto-2-hydroxybutanoate <=> (R)-3-Hydroxy-3-methyl-2-oxopentanoate (R05069, EC 1.1.1.86). Catalysed by ketol-acid reductoisomerase: ilvC.
8. (R)-3-Hydroxy-3-methyl-2-oxopentanoate => (R)-2,3-Dihydroxy-3-methylpentanoate. (R)-2,3-Dihydroxy-3-methylpentanoate + NADP+ <=> (R)-3-Hydroxy-3-methyl-2-oxopentanoate + NADPH + H+ (R05068, EC 1.1.1.86). Catalysed by ketol-acid reductoisomerase: ilvC.
9. (R)-2,3-Dihydroxy-3-methylpentanoate => (S)-3-Methyl-2-oxopentanoic acid. (R)-2,3-Dihydroxy-3-methylpentanoate <=> (S)-3-Methyl-2-oxopentanoic acid + H2O (R05070, EC 4.2.1.9). Catalysed by dihydroxy-acid dehydratase: ilvD.
10. (S)-3-Methyl-2-oxopentanoic acid <=> L-Isoleucine. L-Isoleucine + 2-Oxoglutarate <=> (S)-3-Methyl-2-oxopentanoic acid + L-Glutamate (R02199, EC 2.6.1.42). Catalysed by branched-chain amino acid aminotransferase: ilvE.

Lysine biosynthesis, succinyl-DAP pathway, aspartate => lysine (module M00016, complete in this genome)
1. L-Aspartate => 4-Phospho-L-aspartate. ATP + L-Aspartate <=> ADP + 4-Phospho-L-aspartate (R00480, EC 2.7.2.4). Catalysed by aspartate kinase: lysC (LGL98_23600); bifunctional aspartokinase / homoserine dehydrogenase 1: thrA (LGL98_21405); bifunctional aspartokinase / homoserine dehydrogenase 2: LGL98_24495.
2. 4-Phospho-L-aspartate => L-Aspartate 4-semialdehyde. L-Aspartate 4-semialdehyde + Orthophosphate + NADP+ <=> 4-Phospho-L-aspartate + NADPH + H+ (R02291, EC 1.2.1.11). Catalysed by aspartate-semialdehyde dehydrogenase: asd (LGL98_01610), asd (LGL98_12210).
3. L-Aspartate 4-semialdehyde => (2S,4S)-4-Hydroxy-2,3,4,5-tetrahydrodipicolinate. L-Aspartate 4-semialdehyde + Pyruvate <=> (2S,4S)-4-Hydroxy-2,3,4,5-tetrahydrodipicolinate + H2O (R10147, EC 4.3.3.7). Catalysed by 4-hydroxy-tetrahydrodipicolinate synthase: dapA (LGL98_06610), LGL98_08855, LGL98_13045.
4. (2S,4S)-4-Hydroxy-2,3,4,5-tetrahydrodipicolinate => 2,3,4,5-Tetrahydrodipicolinate. 2,3,4,5-Tetrahydrodipicolinate + NAD+ + H2O <=> (2S,4S)-4-Hydroxy-2,3,4,5-tetrahydrodipicolinate + NADH + H+ (R04198, EC 1.17.1.8). Catalysed by 4-hydroxy-tetrahydrodipicolinate reductase: dapB (LGL98_21275). Alternatively: 2,3,4,5-Tetrahydrodipicolinate + NADP+ + H2O <=> (2S,4S)-4-Hydroxy-2,3,4,5-tetrahydrodipicolinate + NADPH + H+ (R04199, EC 1.17.1.8). Catalysed by 4-hydroxy-tetrahydrodipicolinate reductase: dapB.
5. 2,3,4,5-Tetrahydrodipicolinate => N-Succinyl-2-L-amino-6-oxoheptanedioate. Succinyl-CoA + 2,3,4,5-Tetrahydrodipicolinate + H2O <=> CoA + N-Succinyl-2-L-amino-6-oxoheptanedioate (R04365, EC 2.3.1.117). Catalysed by 2,3,4,5-tetrahydropyridine-2,6-dicarboxylate N-succinyltransferase: dapD (LGL98_20520).
6. N-Succinyl-2-L-amino-6-oxoheptanedioate => N-Succinyl-LL-2,6-diaminoheptanedioate. N-Succinyl-LL-2,6-diaminoheptanedioate + 2-Oxoglutarate <=> N-Succinyl-2-L-amino-6-oxoheptanedioate + L-Glutamate (R04475, EC 2.6.1.17). Catalysed by acetylornithine/N-succinyldiaminopimelate aminotransferase: LGL98_01890.
7. N-Succinyl-LL-2,6-diaminoheptanedioate => LL-2,6-Diaminoheptanedioate. N-Succinyl-LL-2,6-diaminoheptanedioate + H2O <=> Succinate + LL-2,6-Diaminoheptanedioate (R02734, EC 3.5.1.18). Catalysed by succinyl-diaminopimelate desuccinylase: dapE (LGL98_06645).
8. LL-2,6-Diaminoheptanedioate <=> meso-2,6-Diaminoheptanedioate (R02735, EC 5.1.1.7). Catalysed by diaminopimelate epimerase: dapF (LGL98_24125).
9. meso-2,6-Diaminoheptanedioate => L-Lysine. meso-2,6-Diaminoheptanedioate <=> L-Lysine + CO2 (R00451, EC 4.1.1.20). Catalysed by diaminopimelate decarboxylase: lysA (LGL98_04360).

Methionine biosynthesis, aspartate => homoserine => methionine (module M00017, complete in this genome)
1. L-Aspartate => 4-Phospho-L-aspartate. Reaction R00480 (lysC, thrA, LGL98_24495), as in step 1 of module M00016.
2. 4-Phospho-L-aspartate => L-Aspartate 4-semialdehyde. Reaction R02291 (asd), as in step 2 of module M00016.
3. L-Aspartate 4-semialdehyde => L-Homoserine. L-Homoserine + NAD+ <=> L-Aspartate 4-semialdehyde + NADH + H+ (R01773, EC 1.1.1.3). Catalysed by bifunctional aspartokinase / homoserine dehydrogenase 1: thrA; bifunctional aspartokinase / homoserine dehydrogenase 2: LGL98_24495. Alternatively: L-Homoserine + NADP+ <=> L-Aspartate 4-semialdehyde + NADPH + H+ (R01775, EC 1.1.1.3). Catalysed by bifunctional aspartokinase / homoserine dehydrogenase 1: thrA; bifunctional aspartokinase / homoserine dehydrogenase 2: LGL98_24495.
4. L-Homoserine => O-Succinyl-L-homoserine. Succinyl-CoA + L-Homoserine <=> CoA + O-Succinyl-L-homoserine (R01777, EC 2.3.1.46). Catalysed by homoserine O-succinyltransferase/O-acetyltransferase: metA (LGL98_23700).
5. O-Succinyl-L-homoserine => L-Cystathionine. O-Succinyl-L-homoserine + L-Cysteine <=> L-Cystathionine + Succinate (R03260, EC 2.5.1.48). Catalysed by cystathionine gamma-synthase: metB (LGL98_24500).
6. From the product of step 3: L-Homoserine => O-Phospho-L-homoserine. ATP + L-Homoserine <=> ADP + O-Phospho-L-homoserine (R01771, EC 2.7.1.39). Catalysed by homoserine kinase: thrB (LGL98_21400).
7. O-Phospho-L-homoserine => L-Cystathionine. Reaction R13363. No gene is listed for this step.
8. L-Cystathionine => L-Homocysteine. L-Cystathionine + H2O <=> L-Homocysteine + Ammonia + Pyruvate (R01286, EC 4.4.1.13). Catalysed by cysteine-S-conjugate beta-lyase: metC (LGL98_03570); cysteine-S-conjugate beta-lyase: LGL98_13740.
9. L-Homocysteine => L-Methionine. 5-Methyltetrahydrofolate + L-Homocysteine <=> Tetrahydrofolate + L-Methionine (R00946, EC 2.1.1.13). Catalysed by 5-methyltetrahydrofolate--homocysteine methyltransferase: metH (LGL98_23675). Alternatively: 5-Methyltetrahydropteroyltri-L-glutamate + L-Homocysteine <=> Tetrahydropteroyltri-L-glutamate + L-Methionine (R04405, EC 2.1.1.14). Catalysed by 5-methyltetrahydropteroyltriglutamate--homocysteine methyltransferase: LGL98_10195, metE (LGL98_24040).

Histidine biosynthesis, PRPP => histidine (module M00026, complete in this genome)
1. 5-Phospho-alpha-D-ribose 1-diphosphate => 1-(5-Phospho-D-ribosyl)-ATP. 1-(5-Phospho-D-ribosyl)-ATP + Diphosphate <=> ATP + 5-Phospho-alpha-D-ribose 1-diphosphate (R01071, EC 2.4.2.17). Catalysed by ATP phosphoribosyltransferase: hisG (LGL98_08370).
2. 1-(5-Phospho-D-ribosyl)-ATP => Phosphoribosyl-AMP. 1-(5-Phospho-D-ribosyl)-ATP + H2O <=> Phosphoribosyl-AMP + Diphosphate (R04035, EC 3.6.1.31). Catalysed by phosphoribosyl-AMP cyclohydrolase / phosphoribosyl-ATP pyrophosphohydrolase: hisIE (LGL98_08335).
3. Phosphoribosyl-AMP => 5-(5-Phospho-D-ribosylaminoformimino)-1-(5-phosphoribosyl)-imidazole-4-carboxamide. Phosphoribosyl-AMP + H2O <=> 5-(5-Phospho-D-ribosylaminoformimino)-1-(5-phosphoribosyl)-imidazole-4-carboxamide (R04037, EC 3.5.4.19). Catalysed by phosphoribosyl-AMP cyclohydrolase / phosphoribosyl-ATP pyrophosphohydrolase: hisIE.
4. 5-(5-Phospho-D-ribosylaminoformimino)-1-(5-phosphoribosyl)-imidazole-4-carboxamide <=> N-(5'-Phospho-D-1'-ribulosylformimino)-5-amino-1-(5''-phospho-D-ribosyl)-4-imidazolecarboxamide (R04640, EC 5.3.1.16). Catalysed by phosphoribosylformimino-5-aminoimidazole carboxamide ribotide isomerase: hisA (LGL98_08345).
5. N-(5'-Phospho-D-1'-ribulosylformimino)-5-amino-1-(5''-phospho-D-ribosyl)-4-imidazolecarboxamide => D-erythro-1-(Imidazol-4-yl)glycerol 3-phosphate. N-(5'-Phospho-D-1'-ribulosylformimino)-5-amino-1-(5''-phospho-D-ribosyl)-4-imidazolecarboxamide + L-Glutamine <=> D-erythro-1-(Imidazol-4-yl)glycerol 3-phosphate + 1-(5'-Phosphoribosyl)-5-amino-4-imidazolecarboxamide + L-Glutamate (R04558, EC 4.3.2.10). Catalysed by imidazole glycerol-phosphate synthase subunit HisF: hisF (LGL98_08340); imidazole glycerol-phosphate synthase subunit HisH: hisH (LGL98_08350).
6. D-erythro-1-(Imidazol-4-yl)glycerol 3-phosphate => 3-(Imidazol-4-yl)-2-oxopropyl phosphate. D-erythro-1-(Imidazol-4-yl)glycerol 3-phosphate <=> 3-(Imidazol-4-yl)-2-oxopropyl phosphate + H2O (R03457, EC 4.2.1.19). Catalysed by imidazoleglycerol-phosphate dehydratase / histidinol-phosphatase: hisB (LGL98_08355).
7. 3-(Imidazol-4-yl)-2-oxopropyl phosphate => L-Histidinol phosphate. L-Histidinol phosphate + 2-Oxoglutarate <=> 3-(Imidazol-4-yl)-2-oxopropyl phosphate + L-Glutamate (R03243, EC 2.6.1.9). Catalysed by histidinol-phosphate aminotransferase: hisC (LGL98_08360).
8. L-Histidinol phosphate => L-Histidinol. L-Histidinol phosphate + H2O <=> L-Histidinol + Orthophosphate (R03013, EC 3.1.3.15). Catalysed by imidazoleglycerol-phosphate dehydratase / histidinol-phosphatase: hisB.
9. L-Histidinol => L-Histidinal. L-Histidinol + NAD+ <=> L-Histidinal + NADH + H+ (R03012, EC 1.1.1.23). Catalysed by histidinol dehydrogenase: hisD (LGL98_08365).
10. L-Histidinal => L-Histidine. L-Histidinal + H2O + NAD+ <=> L-Histidine + NADH + H+ (R01163, EC 1.1.1.23). Catalysed by histidinol dehydrogenase: hisD.

Shikimate pathway, phosphoenolpyruvate + erythrose-4P => chorismate (module M00022, complete in this genome)
1. Phosphoenolpyruvate + D-Erythrose 4-phosphate => 2-Dehydro-3-deoxy-D-arabino-heptonate 7-phosphate. Phosphoenolpyruvate + D-Erythrose 4-phosphate + H2O <=> 2-Dehydro-3-deoxy-D-arabino-heptonate 7-phosphate + Orthophosphate (R01826, EC 2.5.1.54). Catalysed by 3-deoxy-7-phosphoheptulonate synthase: aroF (LGL98_06030), aroH (LGL98_10140), aroG (LGL98_17470).
2. 2-Dehydro-3-deoxy-D-arabino-heptonate 7-phosphate => 3-Dehydroquinate. 2-Dehydro-3-deoxy-D-arabino-heptonate 7-phosphate <=> 3-Dehydroquinate + Orthophosphate (R03083, EC 4.2.3.4). Catalysed by 3-dehydroquinate synthase: aroB (LGL98_01815).
3. 3-Dehydroquinate => 3-Dehydroshikimate. 3-Dehydroquinate <=> 3-Dehydroshikimate + H2O (R03084, EC 4.2.1.10). Catalysed by 3-dehydroquinate dehydratase I: aroD (LGL98_21075); 3-dehydroquinate dehydratase II: aroQ (LGL98_02310).
4. 3-Dehydroshikimate => Shikimate. Shikimate + NADP+ <=> 3-Dehydroshikimate + NADPH + H+ (R02413, EC 1.1.1.25). Catalysed by shikimate dehydrogenase: aroE (LGL98_02215).
5. Shikimate => Shikimate 3-phosphate. ATP + Shikimate <=> ADP + Shikimate 3-phosphate (R02412, EC 2.7.1.71). Catalysed by shikimate kinase: aroK (LGL98_01810), aroL (LGL98_19700).
6. Shikimate 3-phosphate => 5-O-(1-Carboxyvinyl)-3-phosphoshikimate. Phosphoenolpyruvate + Shikimate 3-phosphate <=> Orthophosphate + 5-O-(1-Carboxyvinyl)-3-phosphoshikimate (R03460, EC 2.5.1.19). Catalysed by 3-phosphoshikimate 1-carboxyvinyltransferase: aroA (LGL98_16595).
7. 5-O-(1-Carboxyvinyl)-3-phosphoshikimate => Chorismate. 5-O-(1-Carboxyvinyl)-3-phosphoshikimate <=> Chorismate + Orthophosphate (R01714, EC 4.2.3.5). Catalysed by chorismate synthase: aroC (LGL98_07155).

Tryptophan biosynthesis, chorismate => tryptophan (module M00023, complete in this genome)
1. Chorismate => Anthranilate. Chorismate + Ammonia <=> Anthranilate + Pyruvate + H2O (R00985, EC 4.1.3.27). Catalysed by anthranilate synthase component I: LGL98_14685; anthranilate synthase/phosphoribosyltransferase: trpD (LGL98_14690). Alternatively: Chorismate + L-Glutamine <=> Anthranilate + Pyruvate + L-Glutamate (R00986, EC 4.1.3.27). Catalysed by anthranilate synthase component I: LGL98_14685; anthranilate synthase/phosphoribosyltransferase: trpD.
2. Anthranilate => N-(5-Phospho-D-ribosyl)anthranilate. N-(5-Phospho-D-ribosyl)anthranilate + Diphosphate <=> Anthranilate + 5-Phospho-alpha-D-ribose 1-diphosphate (R01073, EC 2.4.2.18). Catalysed by anthranilate synthase/phosphoribosyltransferase: trpD.
3. N-(5-Phospho-D-ribosyl)anthranilate <=> 1-(2-Carboxyphenylamino)-1-deoxy-D-ribulose 5-phosphate (R03509, EC 5.3.1.24). Catalysed by indole-3-glycerol phosphate synthase / phosphoribosylanthranilate isomerase: trpCF (LGL98_14695).
4. 1-(2-Carboxyphenylamino)-1-deoxy-D-ribulose 5-phosphate => Indoleglycerol phosphate. 1-(2-Carboxyphenylamino)-1-deoxy-D-ribulose 5-phosphate <=> Indoleglycerol phosphate + CO2 + H2O (R03508, EC 4.1.1.48). Catalysed by indole-3-glycerol phosphate synthase / phosphoribosylanthranilate isomerase: trpCF.
5. Indoleglycerol phosphate => L-Tryptophan. L-Serine + Indoleglycerol phosphate <=> L-Tryptophan + D-Glyceraldehyde 3-phosphate + H2O (R02722, EC 4.2.1.20). Catalysed by tryptophan synthase alpha chain: trpA (LGL98_12505), trpA (LGL98_14705); tryptophan synthase beta chain: trpB (LGL98_12510), trpB (LGL98_14700).

Glycolysis, core module involving three-carbon compounds (module M00002, complete in this genome)
1. Glycerone phosphate <=> D-Glyceraldehyde 3-phosphate. D-Glyceraldehyde 3-phosphate <=> Glycerone phosphate (R01015, EC 5.3.1.1). Catalysed by triosephosphate isomerase (TIM): tpiA (LGL98_00510).
2. D-Glyceraldehyde 3-phosphate <=> 3-Phospho-D-glyceroyl phosphate. D-Glyceraldehyde 3-phosphate + Orthophosphate + NAD+ <=> 3-Phospho-D-glyceroyl phosphate + NADH + H+ (R01061, EC 1.2.1.12). Catalysed by glyceraldehyde 3-phosphate dehydrogenase (phosphorylating): gap (LGL98_12635), gap (LGL98_13780), gapA (LGL98_15010).
3. 3-Phospho-D-glyceroyl phosphate <=> 3-Phospho-D-glycerate. ATP + 3-Phospho-D-glycerate <=> ADP + 3-Phospho-D-glyceroyl phosphate (R01512, EC 2.7.2.3). Catalysed by phosphoglycerate kinase: pgk (LGL98_03840).
4. 3-Phospho-D-glycerate <=> 2-Phospho-D-glycerate. 2-Phospho-D-glycerate <=> 3-Phospho-D-glycerate (R01518, EC 5.4.2.11, 5.4.2.12). Catalysed by 2,3-bisphosphoglycerate-dependent phosphoglycerate mutase: gpmA (LGL98_17465); 2,3-bisphosphoglycerate-independent phosphoglycerate mutase: gpmM (LGL98_00765); 2,3-bisphosphoglycerate-dependent phosphoglycerate mutase: gpmB (LGL98_21455).
5. 2-Phospho-D-glycerate <=> Phosphoenolpyruvate. 2-Phospho-D-glycerate <=> Phosphoenolpyruvate + H2O (R00658, EC 4.2.1.11). Catalysed by enolase 1/2/3: eno (LGL98_04960).
6. Phosphoenolpyruvate => Pyruvate. ATP + Pyruvate <=> ADP + Phosphoenolpyruvate (R00200, EC 2.7.1.40). Catalysed by pyruvate kinase: pyk (LGL98_09050), pykF (LGL98_10280).

Ornithine biosynthesis, glutamate => ornithine (module M00028, complete in this genome)
1. L-Glutamate => N-Acetyl-L-glutamate. Acetyl-CoA + L-Glutamate <=> CoA + N-Acetyl-L-glutamate (R00259, EC 2.3.1.1). Catalysed by amino-acid N-acetyltransferase: argA (LGL98_04505).
2. N-Acetyl-L-glutamate => N-Acetyl-L-glutamate 5-phosphate. ATP + N-Acetyl-L-glutamate <=> ADP + N-Acetyl-L-glutamate 5-phosphate (R02649, EC 2.7.2.8). Catalysed by acetylglutamate kinase: argB (LGL98_24435).
3. N-Acetyl-L-glutamate 5-phosphate => N-Acetyl-L-glutamate 5-semialdehyde. N-Acetyl-L-glutamate 5-semialdehyde + Orthophosphate + NADP+ <=> N-Acetyl-L-glutamate 5-phosphate + NADPH + H+ (R03443, EC 1.2.1.38). Catalysed by N-acetyl-gamma-glutamyl-phosphate reductase: argC (LGL98_24440).
4. N-Acetyl-L-glutamate 5-semialdehyde => N-Acetylornithine. N-Acetylornithine + 2-Oxoglutarate <=> N-Acetyl-L-glutamate 5-semialdehyde + L-Glutamate (R02283, EC 2.6.1.11). Catalysed by acetylornithine/N-succinyldiaminopimelate aminotransferase: LGL98_01890.
5. N-Acetylornithine => L-Ornithine. N-Acetylornithine + H2O <=> Acetate + L-Ornithine (R00669, EC 3.5.1.16). Catalysed by acetylornithine deacetylase: argE (LGL98_24445).

Pentose phosphate pathway, non-oxidative phase, fructose-6P => ribose-5P (module M00007, complete in this genome)
1. D-Fructose 6-phosphate + D-Glyceraldehyde 3-phosphate <=> D-Erythrose 4-phosphate + D-Xylulose 5-phosphate (R01067, EC 2.2.1.1). Catalysed by transketolase: tkt (LGL98_03830), tkt (LGL98_06680), tkt (LGL98_15585), LGL98_17135, LGL98_17140, LGL98_18340, LGL98_18345.
2. D-Erythrose 4-phosphate + D-Fructose 6-phosphate <=> Sedoheptulose 7-phosphate + D-Glyceraldehyde 3-phosphate. Sedoheptulose 7-phosphate + D-Glyceraldehyde 3-phosphate <=> D-Erythrose 4-phosphate + D-Fructose 6-phosphate (R08575, EC 2.2.1.2). Catalysed by transaldolase: tal (LGL98_06685), tal (LGL98_15590), tal (LGL98_21375).
3. Sedoheptulose 7-phosphate + D-Glyceraldehyde 3-phosphate <=> D-Ribose 5-phosphate + D-Xylulose 5-phosphate (R01641, EC 2.2.1.1). Catalysed by transketolase: tkt, LGL98_17135, LGL98_17140, LGL98_18340, LGL98_18345.
4. D-Xylulose 5-phosphate <=> D-Ribulose 5-phosphate. D-Ribulose 5-phosphate <=> D-Xylulose 5-phosphate (R01529, EC 5.1.3.1). Catalysed by ribulose-phosphate 3-epimerase: rpe (LGL98_01830).
5. D-Ribulose 5-phosphate <=> D-Ribose 5-phosphate. D-Ribose 5-phosphate <=> D-Ribulose 5-phosphate (R01056, EC 5.3.1.6). Catalysed by ribose 5-phosphate isomerase A: rpiA (LGL98_03870); ribose 5-phosphate isomerase B: rpiB (LGL98_15595).

Serine biosynthesis, glycerate-3P => serine (module M00020, complete in this genome)
1. 3-Phospho-D-glycerate <=> 3-Phosphonooxypyruvate. 3-Phospho-D-glycerate + NAD+ <=> 3-Phosphonooxypyruvate + NADH + H+ (R01513, EC 1.1.1.95). Catalysed by D-3-phosphoglycerate dehydrogenase / 2-oxoglutarate reductase: serA (LGL98_03875), LGL98_13050, LGL98_18120.
2. 3-Phosphonooxypyruvate <=> O-Phospho-L-serine. O-Phospho-L-serine + 2-Oxoglutarate <=> 3-Phosphonooxypyruvate + L-Glutamate (R04173, EC 2.6.1.52). Catalysed by phosphoserine aminotransferase: serC (LGL98_16600).
3. O-Phospho-L-serine => L-Serine. O-Phospho-L-serine + H2O <=> L-Serine + Orthophosphate (R00582, EC 3.1.3.3). Catalysed by phosphoserine phosphatase: serB (LGL98_21490).

Phenylalanine biosynthesis, chorismate => phenylpyruvate => phenylalanine (module M00024, complete in this genome)
1. Chorismate <=> Prephenate (R01715, EC 5.4.99.5). Catalysed by chorismate mutase / prephenate dehydratase: pheA (LGL98_06045); chorismate mutase / prephenate dehydrogenase: tyrA (LGL98_06035).
2. Prephenate => Phenylpyruvate. Prephenate <=> Phenylpyruvate + H2O + CO2 (R01373, EC 4.2.1.51, 4.2.1.91). Catalysed by cyclohexadienyl dehydratase: LGL98_05840; chorismate mutase / prephenate dehydratase: pheA.
3. Phenylpyruvate => L-Phenylalanine. L-Phenylalanine + 2-Oxoglutarate <=> Phenylpyruvate + L-Glutamate (R00694, EC 2.6.1.1, 2.6.1.57, 2.6.1.9). Catalysed by aspartate aminotransferase: LGL98_16500; histidinol-phosphate aminotransferase: hisC; aromatic-amino-acid transaminase: tyrB (LGL98_23475).

Tyrosine biosynthesis, chorismate => HPP => tyrosine (module M00025, complete in this genome)
1. Chorismate => Prephenate. Reaction R01715 (pheA, tyrA), as in step 1 of module M00024.
2. Prephenate => 3-(4-Hydroxyphenyl)pyruvate. Prephenate + NAD+ <=> 3-(4-Hydroxyphenyl)pyruvate + CO2 + NADH + H+ (R01728, EC 1.3.1.12). Catalysed by chorismate mutase / prephenate dehydrogenase: tyrA.
3. 3-(4-Hydroxyphenyl)pyruvate => L-Tyrosine. L-Tyrosine + 2-Oxoglutarate <=> 3-(4-Hydroxyphenyl)pyruvate + L-Glutamate (R00734, EC 2.6.1.1, 2.6.1.57, 2.6.1.9). Catalysed by aspartate aminotransferase: LGL98_16500; histidinol-phosphate aminotransferase: hisC; aromatic-amino-acid transaminase: tyrB.

Citrate cycle, first carbon oxidation, oxaloacetate => 2-oxoglutarate (module M00010, complete in this genome)
1. Oxaloacetate + Acetyl-CoA => Citrate. Citrate + CoA <=> Acetyl-CoA + H2O + Oxaloacetate (R00351, EC 2.3.3.1). Catalysed by citrate synthase: gltA (LGL98_17640), LGL98_18870.
2. Citrate => Isocitrate. Citrate <=> cis-Aconitate + H2O (R01325, EC 4.2.1.3). Catalysed by aconitate hydratase: acnA (LGL98_14620); aconitate hydratase 2 / 2-methylisocitrate dehydratase: acnB (LGL98_20815). Then: Isocitrate <=> cis-Aconitate + H2O (R01900, EC 4.2.1.3). Catalysed by aconitate hydratase: acnA; aconitate hydratase 2 / 2-methylisocitrate dehydratase: acnB. Alternatively: Citrate <=> Isocitrate (R01324, EC 4.2.1.3). Catalysed by aconitate hydratase: acnA; aconitate hydratase 2 / 2-methylisocitrate dehydratase: acnB.
3. Isocitrate => 2-Oxoglutarate. Isocitrate + NADP+ <=> Oxalosuccinate + NADPH + H+ (R01899, EC 1.1.1.42). Catalysed by isocitrate dehydrogenase: icd (LGL98_15490). Then: Oxalosuccinate <=> 2-Oxoglutarate + CO2 (R00268, EC 1.1.1.42). Catalysed by isocitrate dehydrogenase: icd. Alternatively: Isocitrate + NADP+ <=> 2-Oxoglutarate + CO2 + NADPH + H+ (R00267, EC 1.1.1.42). Catalysed by isocitrate dehydrogenase: icd.

Proline biosynthesis, glutamate => proline (module M00015, complete in this genome)
1. L-Glutamate => L-Glutamyl 5-phosphate. ATP + L-Glutamate <=> ADP + L-Glutamyl 5-phosphate (R00239, EC 2.7.2.11). Catalysed by glutamate 5-kinase: proB (LGL98_19970).
2. L-Glutamyl 5-phosphate => L-Glutamate 5-semialdehyde. L-Glutamate 5-semialdehyde + Orthophosphate + NADP+ <=> L-Glutamyl 5-phosphate + NADPH + H+ (R03313, EC 1.2.1.41). Catalysed by glutamate-5-semialdehyde dehydrogenase: proA (LGL98_19975).
3. L-Glutamate 5-semialdehyde => (S)-1-Pyrroline-5-carboxylate. L-Glutamate 5-semialdehyde <=> (S)-1-Pyrroline-5-carboxylate + H2O (R03314). Non-enzymatic.
4. (S)-1-Pyrroline-5-carboxylate => L-Proline. L-Proline + NADP+ <=> (S)-1-Pyrroline-5-carboxylate + NADPH + H+ (R01251, EC 1.5.1.2). Catalysed by pyrroline-5-carboxylate reductase: proC (LGL98_19715).

Arginine biosynthesis, ornithine => arginine (module M00844, complete in this genome)
1. Carbamoyl phosphate + L-Ornithine => L-Citrulline. Carbamoyl phosphate + L-Ornithine <=> Orthophosphate + L-Citrulline (R01398, EC 2.1.3.3). Catalysed by ornithine carbamoyltransferase: argF (LGL98_22370).
2. L-Citrulline + L-Aspartate => N-(L-Arginino)succinate. ATP + L-Citrulline + L-Aspartate <=> AMP + Diphosphate + N-(L-Arginino)succinate (R01954, EC 6.3.4.5). Catalysed by argininosuccinate synthase: argG (LGL98_02740).
3. N-(L-Arginino)succinate => L-Arginine + Fumarate. N-(L-Arginino)succinate <=> Fumarate + L-Arginine (R01086, EC 4.3.2.1). Catalysed by argininosuccinate lyase: argH (LGL98_24430).

Cysteine biosynthesis, serine => cysteine (module M00021, complete in this genome)
1. L-Serine => O-Acetyl-L-serine. L-Serine + Acetyl-CoA <=> O-Acetyl-L-serine + CoA (R00586, EC 2.3.1.30). Catalysed by serine O-acetyltransferase: cysE (LGL98_00790).
2. O-Acetyl-L-serine + Hydrogen sulfide => L-Cysteine. O-Acetyl-L-serine + Hydrogen sulfide <=> L-Cysteine + Acetate (R00897, EC 2.5.1.47). Catalysed by cysteine synthase: cysK (LGL98_06875), LGL98_19300.

Cysteine biosynthesis, homocysteine + serine => cysteine (module M00338, complete in this genome)
1. L-Serine + L-Homocysteine => L-Cystathionine. L-Serine + L-Homocysteine <=> L-Cystathionine + H2O (R01290, EC 4.2.1.22). Catalysed by cystathionine beta-synthase: LGL98_03650.
2. L-Cystathionine => L-Cysteine. L-Cystathionine + H2O <=> L-Cysteine + Ammonia + 2-Oxobutanoate (R01001, EC 4.4.1.1). Catalysed by cystathionine gamma-lyase: LGL98_03645.

Cysteine biosynthesis, methionine => cysteine (module M00609, partly present)
1. L-Methionine => S-Adenosyl-L-methionine. Orthophosphate + Diphosphate + S-Adenosyl-L-methionine <=> ATP + L-Methionine + H2O (R00177, EC 2.5.1.6). Catalysed by S-adenosylmethionine synthetase: metK (LGL98_03795).
2. S-Adenosyl-L-methionine => S-Adenosyl-L-homocysteine. Reaction R10404. No gene is listed for this step.
3. S-Adenosyl-L-homocysteine => S-Ribosyl-L-homocysteine. S-Adenosyl-L-homocysteine + H2O <=> S-Ribosyl-L-homocysteine + Adenine (R00194, EC 3.2.2.9). Catalysed by adenosylhomocysteine nucleosidase: mtnN (LGL98_20545).
4. S-Ribosyl-L-homocysteine => L-Homocysteine. S-Ribosyl-L-homocysteine <=> (S)-4,5-Dihydroxypentane-2,3-dione + L-Homocysteine (R01291, EC 4.4.1.21). Catalysed by S-ribosylhomocysteine lyase: luxS (LGL98_05645).
5. L-Homocysteine => L-Cystathionine. Reaction R10305. No gene is listed for this step.
6. L-Cystathionine => L-Cysteine. Reaction R01001 (LGL98_03645), as in step 2 of module M00338.

Isoleucine biosynthesis, pyruvate => 2-oxobutanoate (module M00535, partly present)
1. Pyruvate => (R)-2-Methylmalate. Reaction R07399. No gene is listed for this step.
2. (R)-2-Methylmalate => 2-Methylmaleate. (R)-2-Methylmalate <=> 2-Methylmaleate + H2O (R03896, EC 4.2.1.35). Catalysed by 3-isopropylmalate/(R)-2-methylmalate dehydratase large subunit: leuC (LGL98_21050); 3-isopropylmalate/(R)-2-methylmalate dehydratase small subunit: leuD (LGL98_21055).
3. 2-Methylmaleate => D-erythro-3-Methylmalate. 2-Methylmaleate + H2O <=> D-erythro-3-Methylmalate (R03898, EC 4.2.1.35). Catalysed by 3-isopropylmalate/(R)-2-methylmalate dehydratase large subunit: leuC; 3-isopropylmalate/(R)-2-methylmalate dehydratase small subunit: leuD.
4. D-erythro-3-Methylmalate => 2-Oxobutanoate. 2-Oxobutanoate + CO2 + NADH + H+ <=> D-erythro-3-Methylmalate + NAD+ (R00994, EC 1.1.1.85). Catalysed by 3-isopropylmalate dehydrogenase: leuB (LGL98_21045).

Formaldehyde assimilation, ribulose monophosphate pathway (module M00345, partly present)
1. D-Ribulose 5-phosphate + Formaldehyde <=> D-arabino-Hex-3-ulose 6-phosphate. Reaction R05338. No gene is listed for this step.
2. D-arabino-Hex-3-ulose 6-phosphate <=> D-Fructose 6-phosphate. Reaction R05339. No gene is listed for this step.
3. D-Fructose 6-phosphate <=> D-Fructose 1,6-bisphosphate. ATP + D-Fructose 6-phosphate <=> ADP + D-Fructose 1,6-bisphosphate (R00756, EC 2.7.1.11). Catalysed by 6-phosphofructokinase 1: pfkA (LGL98_24550), LGL98_24705; 6-phosphofructokinase 2: pfkB (LGL98_10030).
4. D-Fructose 1,6-bisphosphate <=> D-Glyceraldehyde 3-phosphate. D-Fructose 1,6-bisphosphate <=> Glycerone phosphate + D-Glyceraldehyde 3-phosphate (R01068, EC 4.1.2.13). Catalysed by fructose-bisphosphate aldolase, class II: fbaA (LGL98_03845), fba (LGL98_19610), LGL98_24690; fructose-bisphosphate aldolase, class I: fbaB (LGL98_08090).

Further reactions
N-Acetyl-L-citrulline => L-Citrulline. N-Acetyl-L-citrulline + H2O <=> Acetate + L-Citrulline (R09107, EC 3.5.1.16). Catalysed by acetylornithine deacetylase: argE.
L-Threonine => 2-Oxobutanoate. L-Threonine <=> 2-Oxobutanoate + Ammonia (R00996, EC 4.3.1.19). Catalysed by threonine dehydratase: tdcB (LGL98_09480), ilvA (LGL98_24310).
O-Phospho-L-homoserine => L-Threonine. O-Phospho-L-homoserine + H2O <=> L-Threonine + Orthophosphate (R01466, EC 4.2.3.1). Catalysed by threonine synthase: thrC (LGL98_21395).
Prephenate => L-Arogenate. Oxaloacetate + L-Arogenate <=> L-Aspartate + Prephenate (R01731, EC 2.6.1.57). Catalysed by aromatic-amino-acid transaminase: tyrB.
L-Arogenate => L-Phenylalanine. L-Arogenate <=> L-Phenylalanine + H2O + CO2 (R00691, EC 4.2.1.51, 4.2.1.91). Catalysed by cyclohexadienyl dehydratase: LGL98_05840; chorismate mutase / prephenate dehydratase: pheA.
D-Ribose 5-phosphate => 5-Phospho-alpha-D-ribose 1-diphosphate. ATP + D-Ribose 5-phosphate <=> AMP + 5-Phospho-alpha-D-ribose 1-diphosphate (R01049, EC 2.7.6.1). Catalysed by ribose-phosphate pyrophosphokinase: prs (LGL98_09730).
L-Aspartate 4-semialdehyde => L-2,4-Diaminobutanoate. L-Glutamate + L-Aspartate 4-semialdehyde <=> 2-Oxoglutarate + L-2,4-Diaminobutanoate (R06977, EC 2.6.1.76). Catalysed by diaminobutyrate-2-oxoglutarate transaminase: LGL98_12025.
3-Methyl-2-oxobutanoic acid => alpha-Isopropylmalate. alpha-Isopropylmalate + CoA <=> Acetyl-CoA + 3-Methyl-2-oxobutanoic acid + H2O (R01213, EC 2.3.3.13). Catalysed by 2-isopropylmalate synthase: leuA (LGL98_05655), leuA (LGL98_21040).
alpha-Isopropylmalate => (2R,3S)-3-Isopropylmalate. (2R,3S)-3-Isopropylmalate <=> alpha-Isopropylmalate (R10170, EC 4.2.1.33). Catalysed by 3-isopropylmalate/(R)-2-methylmalate dehydratase large subunit: leuC; 3-isopropylmalate/(R)-2-methylmalate dehydratase small subunit: leuD.
(2R,3S)-3-Isopropylmalate => 4-Methyl-2-oxopentanoate. (2R,3S)-3-Isopropylmalate + NAD+ <=> 4-Methyl-2-oxopentanoate + CO2 + NADH + H+ (R10052, EC 1.1.1.85). Catalysed by 3-isopropylmalate dehydrogenase: leuB.
L-Aspartate <=> Oxaloacetate. L-Aspartate + 2-Oxoglutarate <=> Oxaloacetate + L-Glutamate (R00355, EC 2.6.1.1). Catalysed by aspartate aminotransferase: LGL98_16500.
L-Aspartate => L-Asparagine. ATP + L-Aspartate + Ammonia <=> AMP + Diphosphate + L-Asparagine (R00483, EC 6.3.1.1). Catalysed by aspartate--ammonia ligase: asnA (LGL98_24975).
L-Aspartate => L-Asparagine. ATP + L-Aspartate + L-Glutamine + H2O <=> AMP + Diphosphate + L-Asparagine + L-Glutamate (R00578, EC 6.3.5.4). Catalysed by asparagine synthase (glutamine-hydrolysing): asnB (LGL98_17820).
L-Glutamate => L-Glutamine. ATP + L-Glutamate + Ammonia <=> ADP + Orthophosphate + L-Glutamine (R00253, EC 6.3.1.2). Catalysed by glutamine synthetase: glnA (LGL98_24830).
L-Glutamine => L-Glutamate. 2 L-Glutamate + NADP+ <=> L-Glutamine + 2-Oxoglutarate + NADPH + H+ (R00114, EC 1.4.1.13). Catalysed by glutamate synthase (NADPH) large chain: gltB (LGL98_02520); glutamate synthase (NADPH) small chain: gltD (LGL98_02515).
L-Threonine <=> Glycine. L-Threonine <=> Glycine + Acetaldehyde (R00751, EC 4.1.2.48). Catalysed by threonine aldolase: ltaE (LGL98_16760).
Glycine <=> L-Serine. 5,10-Methylenetetrahydrofolate + Glycine + H2O <=> Tetrahydrofolate + L-Serine (R00945, EC 2.1.2.1). Catalysed by glycine hydroxymethyltransferase: LGL98_06275.
L-Serine => Pyruvate. L-Serine <=> Pyruvate + Ammonia (R00220, EC 4.3.1.17, 4.3.1.19). Catalysed by L-serine dehydratase: LGL98_04875, sdaA (LGL98_09275); threonine dehydratase: tdcB, ilvA.
2-Oxoglutarate <=> L-Glutamate. L-Alanine + 2-Oxoglutarate <=> Pyruvate + L-Glutamate (R00258, EC 2.6.1.2). Catalysed by alanine-synthesizing transaminase: alaA (LGL98_07380).
(S)-1-Pyrroline-5-carboxylate => L-Proline. L-Proline + NAD+ <=> (S)-1-Pyrroline-5-carboxylate + NADH + H+ (R01248, EC 1.5.1.2). Catalysed by pyrroline-5-carboxylate reductase: proC.
O-Phospho-L-serine => L-Cysteine. O-Phospho-L-serine + Hydrogen sulfide <=> L-Cysteine + Orthophosphate (R07274, EC 2.5.1.47). Catalysed by cysteine synthase: cysK, LGL98_19300.
O-Acetyl-L-serine => S-Sulfo-L-cysteine. O-Acetyl-L-serine + Thiosulfate <=> S-Sulfo-L-cysteine + Acetate (R03132, EC 2.5.1.144). Catalysed by S-sulfo-L-cysteine synthase (O-acetyl-L-serine-dependent): cysM (LGL98_06835).
L-Histidinol => L-Histidine. L-Histidinol + 2 NAD+ + H2O <=> L-Histidine + 2 NADH + 2 H+ (R01158, EC 1.1.1.23). Catalysed by histidinol dehydrogenase: hisD.
L-Leucine <=> 4-Methyl-2-oxopentanoate. L-Leucine + 2-Oxoglutarate <=> 4-Methyl-2-oxopentanoate + L-Glutamate (R01090, EC 2.6.1.42). Catalysed by branched-chain amino acid aminotransferase: ilvE.

Modules complete in this genome
Valine/isoleucine biosynthesis, pyruvate => valine / 2-oxobutanoate => isoleucine (M00019)
Serine biosynthesis, glycerate-3P => serine (M00020)
Cysteine biosynthesis, serine => cysteine (M00021)
Shikimate pathway, phosphoenolpyruvate + erythrose-4P => chorismate (M00022)
Tryptophan biosynthesis, chorismate => tryptophan (M00023)
Phenylalanine biosynthesis, chorismate => phenylpyruvate => phenylalanine (M00024)
Tyrosine biosynthesis, chorismate => HPP => tyrosine (M00025)
Histidine biosynthesis, PRPP => histidine (M00026)
Ornithine biosynthesis, glutamate => ornithine (M00028)
Cysteine biosynthesis, homocysteine + serine => cysteine (M00338)
Citrate cycle, first carbon oxidation, oxaloacetate => 2-oxoglutarate (M00010)
Glycolysis, core module involving three-carbon compounds (M00002)
PRPP biosynthesis, ribose-5P => PRPP (M00005)
Pentose phosphate pathway, non-oxidative phase, fructose-6P => ribose-5P (M00007)
Proline biosynthesis, glutamate => proline (M00015)
Lysine biosynthesis, succinyl-DAP pathway, aspartate => lysine (M00016)
Methionine biosynthesis, aspartate => homoserine => methionine (M00017)
Threonine biosynthesis, aspartate => homoserine => threonine (M00018)
Isoleucine biosynthesis, threonine => 2-oxobutanoate => isoleucine (M00570)
Leucine biosynthesis, 2-oxoisovalerate => 2-oxoisocaproate (M00432)
Arginine biosynthesis, ornithine => arginine (M00844)
